One subsystem of 352_or_mb1_mdr_rdr_dp_mb2_lib_bz_fix (JorgeAEP/JorgeEspejel_MasterThesis), a genome-scale metabolic model of an organism or community that the file does not name: 243 reactions and 190 genes (part 1 of 2).
The model file names no subsystems; reactions are grouped by the subsystem or pathway that their identifiers have in BiGG, VMH, KEGG or MetaCyc, so a group may be only a fragment of its pathway.

1. 1,2 diacylglycerol transport via flipping (periplasm to cytoplasm, n-C12:0)
   1,2-Diacyl-sn-glycerol (didodecanoyl, n-C12:0) [periplasm] → 1,2-Diacyl-sn-glycerol (didodecanoyl, n-C12:0) [cytosol]
   MetaNetX MNXR94675

2. 1,2 diacylglycerol transport via flipping (periplasm to cytoplasm, n-C14:0)
   1,2-Diacyl-sn-glycerol (ditetradecanoyl, n-C14:0) [periplasm] → 1,2-Diacyl-sn-glycerol (ditetradecanoyl, n-C14:0) [cytosol]
   MetaNetX MNXR94676

3. 1,2 diacylglycerol transport via flipping (periplasm to cytoplasm, n-C14:1)
   1,2-Diacyl-sn-glycerol (ditetradec-7-enoyl, n-C14:1) [periplasm] → 1,2-Diacyl-sn-glycerol (ditetradec-7-enoyl, n-C14:1) [cytosol]
   MetaNetX MNXR94677

4. 1,2 diacylglycerol transport via flipping (periplasm to cytoplasm, n-C16:1)
   1,2-Diacyl-sn-glycerol (dihexadec-9-enoyl, n-C16:1) [periplasm] → 1,2-Diacyl-sn-glycerol (dihexadec-9-enoyl, n-C16:1) [cytosol]
   MetaNetX MNXR94679

5. 1,2 diacylglycerol transport via flipping (periplasm to cytoplasm, n-C18:0)
   1,2-Diacyl-sn-glycerol (dioctadecanoyl, n-C18:0) [periplasm] → 1,2-Diacyl-sn-glycerol (dioctadecanoyl, n-C18:0) [cytosol]
   MetaNetX MNXR94680

6. 2 5 diketo D gluconate transport via proton symport  reversible  periplasm
   2,5-diketo-D-gluconate [periplasm] + H+ [periplasm] → 2,5-diketo-D-gluconate [cytosol] + H+ [cytosol]

7. 2-Acyl-sn-glycero-3-phosphoethanolamine (n-C12:0) transporter via facilitated diffusion (periplasm)
   2-Acyl-sn-glycero-3-phosphoethanolamine (n-C12:0) [periplasm] → 2-Acyl-sn-glycero-3-phosphoethanolamine (n-C12:0) [cytosol]
   Genes: HDIOOA_02885
   MetaNetX MNXR94750

8. 2-Acyl-sn-glycero-3-phosphoethanolamine (n-C14:0) transporter via facilitated diffusion (periplasm)
   2-Acyl-sn-glycero-3-phosphoethanolamine (n-C14:0) [periplasm] → 2-Acyl-sn-glycero-3-phosphoethanolamine (n-C14:0) [cytosol]
   Genes: HDIOOA_02885
   MetaNetX MNXR94751

9. 2-Acyl-sn-glycero-3-phosphoethanolamine (n-C14:1) transporter via facilitated diffusion (periplasm)
   2-Acyl-sn-glycero-3-phosphoethanolamine (n-C14:1) [periplasm] → 2-Acyl-sn-glycero-3-phosphoethanolamine (n-C14:1) [cytosol]
   Genes: HDIOOA_02885
   MetaNetX MNXR94752

10. 2-Acyl-sn-glycero-3-phosphoethanolamine (n-C16:0) transporter via facilitated diffusion (periplasm)
   2-Acyl-sn-glycero-3-phosphoethanolamine (n-C16:0) [periplasm] → 2-Acyl-sn-glycero-3-phosphoethanolamine (n-C16:0) [cytosol]
   Genes: HDIOOA_02885 or HDIOOA_03523
   MetaNetX MNXR94753

11. 2-Acyl-sn-glycero-3-phosphoethanolamine (n-C16:1) transporter via facilitated diffusion (periplasm)
   2-Acyl-sn-glycero-3-phosphoethanolamine (n-C16:1) [periplasm] → 2-Acyl-sn-glycero-3-phosphoethanolamine (n-C16:1) [cytosol]
   Genes: HDIOOA_02885 or HDIOOA_03523
   MetaNetX MNXR94754

12. 2-Acyl-sn-glycero-3-phosphoethanolamine (n-C18:0) transporter via facilitated diffusion (periplasm)
   2-Acyl-sn-glycero-3-phosphoethanolamine (n-C18:0) [periplasm] → 2-Acyl-sn-glycero-3-phosphoethanolamine (n-C18:0) [cytosol]
   Genes: HDIOOA_02885 or HDIOOA_03523
   MetaNetX MNXR94755

13. 2-Acyl-sn-glycero-3-phosphoethanolamine (n-C18:1) transporter via facilitated diffusion (periplasm)
   2-Acyl-sn-glycero-3-phosphoethanolamine (n-C18:1) [periplasm] → 2-Acyl-sn-glycero-3-phosphoethanolamine (n-C18:1) [cytosol]
   Genes: HDIOOA_02885 or HDIOOA_03523
   MetaNetX MNXR94756

14. 2-Acyl-sn-glycero-3-phosphoglycerol (n-C12:0) transporter via facilitated diffusion (periplasm)
   2-Acyl-sn-glycero-3-phosphoglycerol (n-C12:0) [periplasm] → 2-Acyl-sn-glycero-3-phosphoglycerol (n-C12:0) [cytosol]
   Genes: HDIOOA_02885
   MetaNetX MNXR94764

15. 2-Acyl-sn-glycero-3-phosphoglycerol (n-C14:0) transporter via facilitated diffusion (periplasm)
   2-Acyl-sn-glycero-3-phosphoglycerol (n-C14:0) [periplasm] → 2-Acyl-sn-glycero-3-phosphoglycerol (n-C14:0) [cytosol]
   Genes: HDIOOA_02885
   MetaNetX MNXR94765

16. 2-Acyl-sn-glycero-3-phosphoglycerol (n-C14:1) transporter via facilitated diffusion (periplasm)
   2-Acyl-sn-glycero-3-phosphoglycerol (n-C14:1) [periplasm] → 2-Acyl-sn-glycero-3-phosphoglycerol (n-C14:1) [cytosol]
   Genes: HDIOOA_02885
   MetaNetX MNXR94766

17. 2-Acyl-sn-glycero-3-phosphoglycerol (n-C16:0) transporter via facilitated diffusion (periplasm)
   2-Acyl-sn-glycero-3-phosphoglycerol (n-C16:0) [periplasm] → 2-Acyl-sn-glycero-3-phosphoglycerol (n-C16:0) [cytosol]
   Genes: HDIOOA_02885 or HDIOOA_03523
   MetaNetX MNXR94767

18. 2-Acyl-sn-glycero-3-phosphoglycerol (n-C16:1) transporter via facilitated diffusion (periplasm)
   2-Acyl-sn-glycero-3-phosphoglycerol (n-C16:1) [periplasm] → 2-Acyl-sn-glycero-3-phosphoglycerol (n-C16:1) [cytosol]
   Genes: HDIOOA_02885 or HDIOOA_03523
   MetaNetX MNXR94768

19. 2-Acyl-sn-glycero-3-phosphoglycerol (n-C18:0) transporter via facilitated diffusion (periplasm)
   2-Acyl-sn-glycero-3-phosphoglycerol (n-C18:0) [periplasm] → 2-Acyl-sn-glycero-3-phosphoglycerol (n-C18:0) [cytosol]
   Genes: HDIOOA_02885 or HDIOOA_03523
   MetaNetX MNXR94769

20. 2-Acyl-sn-glycero-3-phosphoglycerol (n-C18:1) transporter via facilitated diffusion (periplasm)
   2-Acyl-sn-glycero-3-phosphoglycerol (n-C18:1) [periplasm] → 2-Acyl-sn-glycero-3-phosphoglycerol (n-C18:1) [cytosol]
   Genes: HDIOOA_02885 or HDIOOA_03523
   MetaNetX MNXR94770

21. 2 ketogluconate transporter
   2-Dehydro-D-gluconate [periplasm] + H+ [periplasm] → 2-Dehydro-D-gluconate [cytosol] + H+ [cytosol]
   MetaNetX MNXR94790

22. DHCINM transport via diffusion   periplasm
   3,4-Dihydroxy-trans-cinnamate [periplasm] ⇌ 3,4-Dihydroxy-trans-cinnamate [cytosol]
   MetaNetX MNXR94832

23. H+/Isovalerate symport (periplasm)
   3-Methylbutanoic acid [periplasm] + H+ [periplasm] → 3-Methylbutanoic acid [cytosol] + H+ [cytosol]
   Genes: HDIOOA_00936
   MetaNetX MNXR94916

24. Na+/Isovalerate symport (periplasm)
   3-Methylbutanoic acid [periplasm] + Sodium [periplasm] → 3-Methylbutanoic acid [cytosol] + Sodium [cytosol]
   Genes: HDIOOA_00936
   MetaNetX MNXR94917

25. 3OXOADPt LPAREN pp RPAREN
   3-Oxoadipate [periplasm] + H+ [periplasm] → 3-Oxoadipate [cytosol] + H+ [cytosol]
   Genes: HDIOOA_01666
   MetaNetX MNXR94969

26. 3,4DHBZ1t LPAREN pp RPAREN
   3,4-Dihydroxybenzoate [periplasm] + H+ [periplasm] → 3,4-Dihydroxybenzoate [cytosol] + H+ [cytosol]
   Genes: HDIOOA_02389
   MetaNetX MNXR94984

27. 4 Oxopentanoate transport via Na symport
   4 Oxopentanoate [periplasm] + Sodium [periplasm] → 4 Oxopentanoate [cytosol] + Sodium [cytosol]

28. N-Acetyl-D-glucosamine transport via PEP:Pyr PTS  (periplasm)
   N-Acetyl-D-glucosamine [periplasm] + Phosphoenolpyruvate [cytosol] → N-Acetyl-D-glucosamine 6-phosphate [cytosol] + Pyruvate [cytosol]
   Genes: HDIOOA_02769
   MetaNetX MNXR95253

29. Citrate transport via sodium symport  periplasm
   Cis-Aconitate [periplasm] + Sodium [periplasm] → Cis-Aconitate [cytosol] + Sodium [cytosol]
   Genes: HDIOOA_01777 and HDIOOA_04794

30. Cisaconitate transport periplasm
   Cis-Aconitate [periplasm] → Cis-Aconitate [cytosol]
   Genes: HDIOOA_01777 and HDIOOA_04794
   MetaNetX MNXR95381

31. Acetate reversible transport via proton symport (periplasm)
   Acetate [periplasm] + H+ [periplasm] → Acetate [cytosol] + H+ [cytosol]
   Genes: HDIOOA_00936
   MetaNetX MNXR95429

32. Na+/Acetate symport (periplasm)
   Acetate [periplasm] + Sodium [periplasm] → Acetate [cytosol] + Sodium [cytosol]
   Genes: HDIOOA_00936
   MetaNetX MNXR95430

33. Acetate transport in via proton symport
   Acetate [periplasm] + 2 H+ [periplasm] → Acetate [cytosol] + 2 H+ [cytosol]
   Genes: HDIOOA_04181

34. AEP transport via ABC system periplasm
   2-Aminoethylphosphonate [periplasm] + ATP [cytosol] + H2O [cytosol] → 2-Aminoethylphosphonate [cytosol] + ADP [cytosol] + H+ [cytosol] + Phosphate [cytosol]
   Genes: HDIOOA_03235 and HDIOOA_03236 and HDIOOA_03237
   Rhea 32775, 32776; MetaNetX MNXR95498

35. D-alanyl-D-alanine (DalaDala) transport via ABC system (periplasm)
   D-Alanyl-D-alanine [periplasm] + ATP [cytosol] + H2O [cytosol] → ADP [cytosol] + D-Alanyl-D-alanine [cytosol] + H+ [cytosol] + Phosphate [cytosol]
   Genes: (HDIOOA_01312 and HDIOOA_01445 and HDIOOA_03348) or (HDIOOA_00053 and HDIOOA_00054 and HDIOOA_00055 and HDIOOA_00056) or (HDIOOA_00054 and HDIOOA_00055 and HDIOOA_00056 and HDIOOA_00057) or (HDIOOA_01312 and HDIOOA_01445 and HDIOOA_03348 and HDIOOA_03349) or (HDIOOA_00053 and HDIOOA_00054 and HDIOOA_00055 and HDIOOA_00056 and HDIOOA_00057)
   MetaNetX MNXR95677

36. L-alanine transport via ABC system (periplasm)
   L-Alanine [periplasm] + ATP [cytosol] + H2O [cytosol] → ADP [cytosol] + L-Alanine [cytosol] + H+ [cytosol] + Phosphate [cytosol]
   Genes: (HDIOOA_04661 and HDIOOA_04662 and HDIOOA_04714) or (HDIOOA_01711 and HDIOOA_03870 and HDIOOA_04660 and HDIOOA_04662) or (HDIOOA_00638 and HDIOOA_01710 and HDIOOA_01711 and HDIOOA_01712 and HDIOOA_01713) or (HDIOOA_01711 and HDIOOA_02959 and HDIOOA_03870 and HDIOOA_04660 and HDIOOA_04662) or (HDIOOA_01711 and HDIOOA_03597 and HDIOOA_03870 and HDIOOA_04660 and HDIOOA_04662) or (HDIOOA_01711 and HDIOOA_03597 and HDIOOA_04658 and HDIOOA_04660 and HDIOOA_04662)
   MetaNetX MNXR95703

37. Ampicilin transport  periplasm
   Ampicillin [periplasm] → Ampicillin [cytosol]

38. Arsenate reversible transport via symport (periplasm)
   Arsenate [periplasm] + H+ [periplasm] → Arsenate [cytosol] + H+ [cytosol]
   Genes: HDIOOA_04465
   MetaNetX MNXR96074

39. L-aspartate transport via ABC system (periplasm), EC 3.6.3.21
   L-Aspartate [periplasm] + ATP [cytosol] + H2O [cytosol] → ADP [cytosol] + L-Aspartate [cytosol] + H+ [cytosol] + Phosphate [cytosol]
   Genes: (HDIOOA_03884 and HDIOOA_03885 and HDIOOA_04789) or (HDIOOA_02913 and HDIOOA_02914 and HDIOOA_02915 and HDIOOA_02916) or (HDIOOA_03884 and HDIOOA_03885 and HDIOOA_03886 and HDIOOA_04789)
   Rhea 29039, 29040; MetaNetX MNXR96103

40. L-aspartate uptake via facillitated diffusion
   L-Aspartate [periplasm] ⇌ L-Aspartate [cytosol]

41. Aspartate transport via proton symport (2 H) (periplasm)
   L-Aspartate [periplasm] + 2 H+ [periplasm] → L-Aspartate [cytosol] + 2 H+ [cytosol]
   Genes: HDIOOA_04181
   Rhea 29287, 29288; MetaNetX MNXR96104

42. Bicarbonate transport via ABC system (periplasm)
   ATP [cytosol] + H2O [cytosol] + Bicarbonate [periplasm] → ADP [cytosol] + H+ [cytosol] + Bicarbonate [cytosol] + Phosphate [cytosol]
   Genes: HDIOOA_01215 and HDIOOA_02777
   MetaNetX MNXR96227

43. Butanesulfonate transport via ABC system (periplasm)
   ATP [cytosol] + Butanesulfonate [periplasm] + H2O [cytosol] → ADP [cytosol] + Butanesulfonate [cytosol] + H+ [cytosol] + Phosphate [cytosol]
   Genes: HDIOOA_00680 or HDIOOA_00726 or HDIOOA_03474 or (HDIOOA_00681 and HDIOOA_01610) or (HDIOOA_00681 and HDIOOA_03474) or (HDIOOA_00723 and HDIOOA_00726) or (HDIOOA_00723 and HDIOOA_00727) or (HDIOOA_04286 and HDIOOA_04287) or (HDIOOA_00723 and HDIOOA_00726 and HDIOOA_03475)
   MetaNetX MNXR96350

44. Butyrate transport via proton symport, reversible (periplasm)
   Butyrate (n-C4:0) [periplasm] + H+ [periplasm] → Butyrate (n-C4:0) [cytosol] + H+ [cytosol]
   Genes: HDIOOA_00936
   MetaNetX MNXR96353

45. Butyrate transport via sodium symport (periplasm)
   Butyrate (n-C4:0) [periplasm] + Sodium [periplasm] → Butyrate (n-C4:0) [cytosol] + Sodium [cytosol]
   Genes: HDIOOA_00936
   MetaNetX MNXR96354

46. Calcium transport via ABC system (periplasm), EC 3.6.3.8
   ATP [cytosol] + Calcium [periplasm] + H2O [cytosol] → ADP [cytosol] + Calcium [cytosol] + H+ [cytosol] + Phosphate [cytosol]
   Rhea 18105, 18106; MetaNetX MNXR96434

47. Cadmium (Cd+2) transport out via proton antiport (periplasm)
   Cadmium [cytosol] + H+ [periplasm] + Potassium [periplasm] → Cadmium [periplasm] + H+ [cytosol] + Potassium [cytosol]
   Genes: HDIOOA_03299 and HDIOOA_04806
   MetaNetX MNXR96498

48. L-Cysteinylglycine (Cys-Gly) transport via ABC system (periplasm)
   ATP [cytosol] + Cys Gly [periplasm] + H2O [cytosol] → ADP [cytosol] + Cys Gly [cytosol] + H+ [cytosol] + Phosphate [cytosol]
   Genes: (HDIOOA_00053 and HDIOOA_00054 and HDIOOA_00055 and HDIOOA_00056) or (HDIOOA_00054 and HDIOOA_00055 and HDIOOA_00056 and HDIOOA_00057) or (HDIOOA_00053 and HDIOOA_00054 and HDIOOA_00055 and HDIOOA_00056 and HDIOOA_00057)
   MetaNetX MNXR96656

49. Cinnamic acid transport  diffusion  periplasm
   Trans-Cinnamate [cytosol] ⇌ Trans-Cinnamate [periplasm]

50. Citrate transport via sodium symport  periplasm
   Citrate [periplasm] + Sodium [periplasm] → Citrate [cytosol] + Sodium [cytosol]
   Genes: HDIOOA_01777 and HDIOOA_04794

51. Citrate transport periplasm
   Citrate [periplasm] → Citrate [cytosol]
   Genes: HDIOOA_01777 and HDIOOA_04794
   Rhea 33183, 33184; MetaNetX MNXR96756

52. Chloramphenicol transport via diffusion  periplasm to cytosol
   Chloramphenicol [periplasm] → Chloramphenicol [cytosol]

53. CO2 transporter via diffusion (periplasm)
   CO2 [periplasm] ⇌ CO2 [cytosol]
   Genes: none (spontaneous)
   MetaNetX MNXR96810

54. Cobalt transport out via proton antiporter (periplasm)
   Co2+ [cytosol] + H+ [periplasm] + Potassium [periplasm] → Co2+ [periplasm] + H+ [cytosol] + Potassium [cytosol]
   Genes: HDIOOA_03299 and HDIOOA_04806
   MetaNetX MNXR96822

55. Conyferyl alcohol transport via diffusion   periplasm
   Coniferol [periplasm] ⇌ Coniferol [cytosol]
   MetaNetX MNXR96848

56. L-carnitine transport via ABC system (periplasm)
   ATP [cytosol] + L-Carnitine [periplasm] + H2O [cytosol] → ADP [cytosol] + L-Carnitine [cytosol] + H+ [cytosol] + Phosphate [cytosol]
   Genes: HDIOOA_03998 or HDIOOA_04066 or (HDIOOA_02316 and HDIOOA_02317)
   Rhea 38719, 38720; MetaNetX MNXR96905

57. L-carnitine outward transport (H+ antiport)
   L-Carnitine [periplasm] + H+ [periplasm] → L-Carnitine [cytosol] + H+ [cytosol]
   Genes: HDIOOA_02505
   MetaNetX MNXR96907

58. Cretinine transport via proton symport  reversible  periplasm
   Creatinine [periplasm] + H+ [periplasm] → Creatinine [cytosol] + H+ [cytosol]

59. Crotonobetaine transport via ABC system (periplasm)
   ATP [cytosol] + Crotonobetaine [periplasm] + H2O [cytosol] → ADP [cytosol] + Crotonobetaine [cytosol] + H+ [cytosol] + Phosphate [cytosol]
   Genes: HDIOOA_02316 and HDIOOA_02317
   MetaNetX MNXR96938

60. Cronobetaine outward transport (H+ antiport)
   Crotonobetaine [periplasm] + H+ [periplasm] ⇌ Crotonobetaine [cytosol] + H+ [cytosol]
   Genes: HDIOOA_02505
   MetaNetX MNXR96939

61. Cyanate transport via proton symport  periplasm
   Hydrogen cyanide [periplasm] + H+ [periplasm] → Hydrogen cyanide [cytosol] + H+ [cytosol]

62. Cyanate transport via proton symport (periplasm)
   Cyanate [periplasm] + H+ [periplasm] → Cyanate [cytosol] + H+ [cytosol]
   Rhea 29231, 29232; MetaNetX MNXR96962

63. Co transport via diffusion (periplasm to cytosol)
   Carbon monoxide [periplasm] ⇌ Carbon monoxide [cytosol]
   Genes: none (spontaneous)
   MetaNetX MNXR96863

64. D-alanine transport via ABC peptide transporter
   D-Alanine [periplasm] + ATP [cytosol] + H2O [cytosol] → ADP [cytosol] + D-Alanine [cytosol] + H+ [cytosol] + Phosphate [cytosol]
   Genes: HDIOOA_00638 and HDIOOA_01712 and HDIOOA_01713 and HDIOOA_02285 and HDIOOA_03598

65. D tyrosine reversible transport via proton symport  periplasm
   H+ [periplasm] + D Tyrosine [periplasm] → H+ [cytosol] + D Tyrosine [cytosol]

66. 1-deoxy-d-xyluose transport
   1-deoxy-D-xylulose [periplasm] + H+ [periplasm] → 1-deoxy-D-xylulose [cytosol] + H+ [cytosol]
   MetaNetX MNXR97834

67. Ethanolamine transport in via proton symport
   Ethanolamine [periplasm] + H+ [periplasm] → Ethanolamine [cytosol] + H+ [cytosol]
   Genes: HDIOOA_03232
   MetaNetX MNXR97975

68. Ethanesulfonate transport via ABC system (periplasm)
   ATP [cytosol] + Ethanesulfonate [periplasm] + H2O [cytosol] → ADP [cytosol] + Ethanesulfonate [cytosol] + H+ [cytosol] + Phosphate [cytosol]
   Genes: HDIOOA_00680 or HDIOOA_00726 or (HDIOOA_00681 and HDIOOA_01610) or (HDIOOA_00723 and HDIOOA_00726) or (HDIOOA_00723 and HDIOOA_00727) or (HDIOOA_00723 and HDIOOA_00726 and HDIOOA_03475)
   MetaNetX MNXR97977

69. Ethanol reversible transport via diffusion (periplasm)
   Ethanol [periplasm] ⇌ Ethanol [cytosol]
   Genes: none (spontaneous)
   Rhea 35267, 35268; MetaNetX MNXR97980

70. Fatty-acid--CoA ligase (pentanoate / valerate transport via vectoral Co-A coupling)
   ATP [cytosol] + CoA [cytosol] + H+ [periplasm] + Pentanoate [periplasm] → AMP [cytosol] + H+ [cytosol] + Diphosphate [cytosol] + Pentanoyl-CoA [cytosol]
   Genes: HDIOOA_02354 or HDIOOA_03432 or HDIOOA_04386
   MetaNetX MNXR99203

71. Formaldehyde transport via diffusion (periplasm)
   Formaldehyde [periplasm] ⇌ Formaldehyde [cytosol]
   Genes: none (spontaneous)
   MetaNetX MNXR99238

72. Iron (III) transport via ABC system (GTP) (periplasm)
   Iron (Fe3+) [periplasm] + GTP [cytosol] + H2O [cytosol] → Iron (Fe3+) [cytosol] + GDP [cytosol] + H+ [cytosol] + Phosphate [cytosol]
   Genes: HDIOOA_00260
   MetaNetX MNXR99513

73. Enterochelin transport2 via ABC system periplasm
   ATP [cytosol] + Enterochelin [cytosol] + H2O [cytosol] → ADP [cytosol] + Enterochelin [periplasm] + H+ [cytosol] + Phosphate [cytosol]
   Genes: HDIOOA_02366
   MetaNetX MNXR99542

74. Enterochelin transport (secretion)
   Enterochelin [cytosol] + H+ [periplasm] → Enterochelin [periplasm] + H+ [cytosol]
   Genes: HDIOOA_01397
   Rhea 29435, 29436; MetaNetX MNXR99550

75. Fructose transport via PEP:Pyr PTS (f6p generating) (periplasm)
   D-Fructose [periplasm] + Phosphoenolpyruvate [cytosol] → D-Fructose 6-phosphate [cytosol] + Pyruvate [cytosol]
   Genes: HDIOOA_02770 or (HDIOOA_02769 and HDIOOA_02770)
   MetaNetX MNXR99662

76. Fumarate transport via diffusion in (periplasm)
   Fumarate [periplasm] ⇌ Fumarate [cytosol]

77. Fumarate transport via proton symport (2 H) (periplasm)
   Fumarate [periplasm] + 2 H+ [periplasm] → Fumarate [cytosol] + 2 H+ [cytosol]
   Genes: HDIOOA_04181
   Rhea 29331, 29332; MetaNetX MNXR99711

78. Sn-glycerol-3-phosphocholine transport via ABC system (periplasm)
   ATP [cytosol] + Sn-Glycero-3-phosphocholine [periplasm] + H2O [cytosol] → ADP [cytosol] + Sn-Glycero-3-phosphocholine [cytosol] + H+ [cytosol] + Phosphate [cytosol]
   Genes: (HDIOOA_01459 and HDIOOA_01930 and HDIOOA_01931 and HDIOOA_01932) or (HDIOOA_01930 and HDIOOA_01931 and HDIOOA_01932 and HDIOOA_01933)
   MetaNetX MNXR99873

79. Sn-glycerol-3-phosphoethanolamine transport via ABC system (periplasm)
   ATP [cytosol] + Sn-Glycero-3-phosphoethanolamine [periplasm] + H2O [cytosol] → ADP [cytosol] + Sn-Glycero-3-phosphoethanolamine [cytosol] + H+ [cytosol] + Phosphate [cytosol]
   Genes: (HDIOOA_01459 and HDIOOA_01930 and HDIOOA_01931 and HDIOOA_01932) or (HDIOOA_01930 and HDIOOA_01931 and HDIOOA_01932 and HDIOOA_01933)
   MetaNetX MNXR99883

80. Sn-glycerol-3-phosphoglycerol transport via ABC system (periplasm)
   ATP [cytosol] + Glycerophosphoglycerol [periplasm] + H2O [cytosol] → ADP [cytosol] + Glycerophosphoglycerol [cytosol] + H+ [cytosol] + Phosphate [cytosol]
   Genes: (HDIOOA_01459 and HDIOOA_01930 and HDIOOA_01931 and HDIOOA_01932) or (HDIOOA_01930 and HDIOOA_01931 and HDIOOA_01932 and HDIOOA_01933)
   MetaNetX MNXR99885

81. Sn-glycerol-3-phosphoethanolamine transport via ABC system (periplasm)
   ATP [cytosol] + Sn-Glycero-3-phospho-1-inositol [periplasm] + H2O [cytosol] → ADP [cytosol] + Sn-Glycero-3-phospho-1-inositol [cytosol] + H+ [cytosol] + Phosphate [cytosol]
   Genes: (HDIOOA_01459 and HDIOOA_01930 and HDIOOA_01931 and HDIOOA_01932) or (HDIOOA_01930 and HDIOOA_01931 and HDIOOA_01932 and HDIOOA_01933)
   MetaNetX MNXR99887

82. Sn-glycerol-3-phosphoserine transport via ABC system (periplasm)
   ATP [cytosol] + Glycerophosphoserine [periplasm] + H2O [cytosol] → ADP [cytosol] + Glycerophosphoserine [cytosol] + H+ [cytosol] + Phosphate [cytosol]
   Genes: (HDIOOA_01459 and HDIOOA_01930 and HDIOOA_01931 and HDIOOA_01932) or (HDIOOA_01930 and HDIOOA_01931 and HDIOOA_01932 and HDIOOA_01933)
   MetaNetX MNXR99892

83. L-galactonate transport via proton symport (periplasm)
   L-Galactonate [periplasm] + H+ [periplasm] → L-Galactonate [cytosol] + H+ [cytosol]
   Genes: HDIOOA_00034 or HDIOOA_02771
   Rhea 28823, 28824; MetaNetX MNXR99958

84. D-galacturonate transport via proton symport, reversible (periplasm)
   D-Galacturonate [periplasm] + H+ [periplasm] → D-Galacturonate [cytosol] + H+ [cytosol]
   Genes: HDIOOA_03489 or (HDIOOA_01025 and HDIOOA_01027)
   MetaNetX MNXR100020

85. D-galactose transport via ABC system (periplasm), EC 3.6.3.17
   ATP [cytosol] + D-Galactose [periplasm] + H2O [cytosol] → ADP [cytosol] + D-Galactose [cytosol] + H+ [cytosol] + Phosphate [cytosol]
   Genes: HDIOOA_02590 or HDIOOA_04330 or (HDIOOA_03461 and HDIOOA_03466 and HDIOOA_03467) or (HDIOOA_03465 and HDIOOA_03466 and HDIOOA_03467) or (HDIOOA_03461 and HDIOOA_03465 and HDIOOA_03466 and HDIOOA_03467)
   MetaNetX MNXR100023

86. D-glucuronate transport via proton symport, reversible (periplasm)
   D-Glucuronate [periplasm] + H+ [periplasm] → D-Glucuronate [cytosol] + H+ [cytosol]
   Genes: HDIOOA_03489 or (HDIOOA_01025 and HDIOOA_01027)
   Rhea 28955, 28956; MetaNetX MNXR100234

87. D-glucose transport via ABC system (periplasm), EC 3.6.3.17
   ATP [cytosol] + D-Glucose [periplasm] + H2O [cytosol] → ADP [cytosol] + D-Glucose [cytosol] + H+ [cytosol] + Phosphate [cytosol]
   Genes: HDIOOA_01459 or HDIOOA_02590 or HDIOOA_04330
   MetaNetX MNXR100236

88. D-glucose transport via PEP:Pyr PTS (periplasm)
   D-Glucose [periplasm] + Phosphoenolpyruvate [cytosol] → D-Glucose 6-phosphate [cytosol] + Pyruvate [cytosol]
   Genes: HDIOOA_02769 or HDIOOA_02770 or (HDIOOA_02769 and HDIOOA_02770)
   MetaNetX MNXR100237

89. L-glutamine transport via ABC system (periplasm), EC 3.6.3.21
   ATP [cytosol] + L-Glutamine [periplasm] + H2O [cytosol] → ADP [cytosol] + L-Glutamine [cytosol] + H+ [cytosol] + Phosphate [cytosol]
   Genes: (HDIOOA_03797 and HDIOOA_04017) or (HDIOOA_03797 and HDIOOA_03798 and HDIOOA_04016) or (HDIOOA_03798 and HDIOOA_04016 and HDIOOA_04018)
   Rhea 29895, 29896; MetaNetX MNXR100258

90. 4-aminobutyrate/glutamate antiport (periplasm)
   4-Aminobutanoate [cytosol] + L-Glutamate [periplasm] ⇌ 4-Aminobutanoate [periplasm] + L-Glutamate [cytosol]
   Rhea 28919, 28920; MetaNetX MNXR100276

91. L-glutamate transport via ABC system (periplasm), EC 3.6.3.21
   ATP [cytosol] + L-Glutamate [periplasm] + H2O [cytosol] → ADP [cytosol] + L-Glutamate [cytosol] + H+ [cytosol] + Phosphate [cytosol]
   Genes: (HDIOOA_03884 and HDIOOA_03885 and HDIOOA_04789) or (HDIOOA_02913 and HDIOOA_02914 and HDIOOA_02915 and HDIOOA_02916) or (HDIOOA_03884 and HDIOOA_03885 and HDIOOA_03886 and HDIOOA_04789)
   Rhea 29035, 29036; MetaNetX MNXR100299

92. L-glutamate transport via proton symport, reversible (periplasm)
   L-Glutamate [periplasm] + H+ [periplasm] → L-Glutamate [cytosol] + H+ [cytosol]
   Genes: HDIOOA_04524 and HDIOOA_04525
   MetaNetX MNXR100300

93. Na+/glutamate symport (periplasm)
   L-Glutamate [periplasm] + Sodium [periplasm] → L-Glutamate [cytosol] + Sodium [cytosol]
   Genes: HDIOOA_04524 and HDIOOA_04525
   Rhea 29031, 29032; MetaNetX MNXR100285

94. Glyceraldehyde facilitated diffusion (periplasm)
   D-Glyceraldehyde [periplasm] ⇌ D-Glyceraldehyde [cytosol]
   Genes: HDIOOA_00845
   MetaNetX MNXR100311

95. Sn-Glycerol 2-phosphate transport via ABC system (periplasm)
   ATP [cytosol] + Glycerol 2-phosphate [periplasm] + H2O [cytosol] → ADP [cytosol] + Glycerol 2-phosphate [cytosol] + H+ [cytosol] + Phosphate [cytosol]
   Genes: HDIOOA_01930 and HDIOOA_01931 and HDIOOA_01932 and HDIOOA_01933
   Rhea 34759, 34760; MetaNetX MNXR100318

96. Sn-Glycerol 3-phosphate transport via ABC system (periplasm), EC 3.6.3.20
   ATP [cytosol] + Glycerol 3-phosphate [periplasm] + H2O [cytosol] → ADP [cytosol] + Glycerol 3-phosphate [cytosol] + H+ [cytosol] + Phosphate [cytosol]
   Genes: (HDIOOA_01459 and HDIOOA_01930 and HDIOOA_01931 and HDIOOA_01932) or (HDIOOA_01930 and HDIOOA_01931 and HDIOOA_01932 and HDIOOA_01933)
   Rhea 21668, 21669; MetaNetX MNXR100320

97. Glycerol transport via channel (periplasm)
   Glycerol [cytosol] ⇌ Glycerol [periplasm]
   Genes: HDIOOA_00845 (can also be spontaneous)
   Rhea 29675, 29676; MetaNetX MNXR100343

98. Guanosine transport out via proton antiport (periplasm)
   Guanosine [cytosol] + H+ [periplasm] → Guanosine [periplasm] + H+ [cytosol]
   Genes: HDIOOA_02033

99. H2O transport via diffusion (periplasm)
   H2O [periplasm] ⇌ H2O [cytosol]
   Genes: none (spontaneous)
   Rhea 29667, 29668; MetaNetX MNXR98641

100. Hydrogen transport diffusion (periplasm)
   Hydrogen [periplasm] ⇌ Hydrogen [cytosol]
   Genes: HDIOOA_01872 (can also be spontaneous)
   MetaNetX MNXR100495

101. S 3 Hydroxyacetylthio acid transport diffusion C40   periplasm
   3 Hydroxy 4 acetylthiobutanoic acid [periplasm] ⇌ 3 Hydroxy 4 acetylthiobutanoic acid [cytosol]

102. 3-hydroxycinnamic acid transport via proton symport, reversible (periplasm)
   3-hydroxycinnamic acid [periplasm] + H+ [periplasm] → 3-hydroxycinnamic acid [cytosol] + H+ [cytosol]
   Genes: HDIOOA_02771
   MetaNetX MNXR100570

103. Mercury  Hg2  transport via diffusion  periplasm to cytoplasm
   Mercury charged 2 [periplasm] → Mercury charged 2 [cytosol]

104. L-histidine transport via ABC system (periplasm), EC 3.6.3.21
   ATP [cytosol] + H2O [cytosol] + L-Histidine [periplasm] → ADP [cytosol] + H+ [cytosol] + L-Histidine [cytosol] + Phosphate [cytosol]
   Genes: HDIOOA_01429 or (HDIOOA_04661 and HDIOOA_04662 and HDIOOA_04714) or (HDIOOA_02913 and HDIOOA_02914 and HDIOOA_02915 and HDIOOA_02916)
   Rhea 29891, 29892; MetaNetX MNXR100644

105. H+/K+ gastric/non-gastric P-ATPase and ABC ATPase (periplasm), EC 3.6.3.10, 3.6.3.12
   ATP [cytosol] + H2O [cytosol] + Potassium [periplasm] → ADP [cytosol] + H+ [periplasm] + Potassium [cytosol] + Phosphate [cytosol]
   Genes: HDIOOA_03610
   Rhea 16777, 16778; MetaNetX MNXR100657

106. L-homoserineserine efflux via proton symport
   H+ [periplasm] + L-Homoserine [cytosol] → H+ [cytosol] + L-Homoserine [periplasm]
   Genes: HDIOOA_00191 or HDIOOA_00346 or HDIOOA_03175
   Rhea 29003, 29004; MetaNetX MNXR100676

107. 3-(3-hydroxyphenyl)propionate transport via proton symport, reversible (periplasm)
   3-(3-hydroxy-phenyl)propionate [periplasm] + H+ [periplasm] → 3-(3-hydroxy-phenyl)propionate [cytosol] + H+ [cytosol]
   Genes: HDIOOA_02771
   Rhea 28907, 28908; MetaNetX MNXR100696

108. Citrate transport via sodium symport  periplasm
   Isocitrate [periplasm] + Sodium [periplasm] → Isocitrate [cytosol] + Sodium [cytosol]
   Genes: HDIOOA_01777 and HDIOOA_04794

109. Isocitrate transport periplasm
   Isocitrate [periplasm] → Isocitrate [cytosol]
   Genes: HDIOOA_01777 and HDIOOA_04794
   MetaNetX MNXR100788

110. L-isoleucine transport via ABC system (periplasm)
   ATP [cytosol] + H2O [cytosol] + L-Isoleucine [periplasm] → ADP [cytosol] + H+ [cytosol] + L-Isoleucine [cytosol] + Phosphate [cytosol]
   Genes: (HDIOOA_01711 and HDIOOA_03870 and HDIOOA_04660 and HDIOOA_04662) or (HDIOOA_02913 and HDIOOA_02914 and HDIOOA_02915 and HDIOOA_02916) or (HDIOOA_00638 and HDIOOA_01710 and HDIOOA_01711 and HDIOOA_01712 and HDIOOA_01713) or (HDIOOA_00638 and HDIOOA_01712 and HDIOOA_01713 and HDIOOA_02285 and HDIOOA_03598) or (HDIOOA_01710 and HDIOOA_01711 and HDIOOA_03874 and HDIOOA_04658 and HDIOOA_04659) or (HDIOOA_01711 and HDIOOA_02959 and HDIOOA_03870 and HDIOOA_04660 and HDIOOA_04662) or (HDIOOA_01711 and HDIOOA_02959 and HDIOOA_04660 and HDIOOA_04662 and HDIOOA_04722) or (HDIOOA_01711 and HDIOOA_03597 and HDIOOA_03870 and HDIOOA_04660 and HDIOOA_04662) or (HDIOOA_01711 and HDIOOA_03597 and HDIOOA_04658 and HDIOOA_04660 and HDIOOA_04662)
   Rhea 29819, 29820; MetaNetX MNXR100821

111. Indole transport via proton symport, irreversible (periplasm)
   H+ [periplasm] + Indole [periplasm] → H+ [cytosol] + Indole [cytosol]
   Genes: HDIOOA_04817 or (HDIOOA_04440 and HDIOOA_04817) or (HDIOOA_04817 and HDIOOA_04818) or (HDIOOA_04440 and HDIOOA_04817 and HDIOOA_04818)
   Rhea 29227, 29228; MetaNetX MNXR100835

112. Inosine transport out via proton antiport (perisplasm)
   H+ [periplasm] + Inosine [cytosol] → H+ [cytosol] + Inosine [periplasm]
   Genes: HDIOOA_02033

113. Isethionate transport via ABC system (periplasm)
   ATP [cytosol] + H2O [cytosol] + Isethionic acid [periplasm] → ADP [cytosol] + H+ [cytosol] + Isethionic acid [cytosol] + Phosphate [cytosol]
   Genes: HDIOOA_00680 or HDIOOA_00726 or HDIOOA_03474 or (HDIOOA_00681 and HDIOOA_01610) or (HDIOOA_00681 and HDIOOA_03474) or (HDIOOA_00723 and HDIOOA_00726) or (HDIOOA_00723 and HDIOOA_00727) or (HDIOOA_04286 and HDIOOA_04287) or (HDIOOA_00723 and HDIOOA_00726 and HDIOOA_03475)
   MetaNetX MNXR100880

114. KDO(2)-lipid IV A transport via ABC system (periplasm)
   ATP [cytosol] + H2O [cytosol] + KDO(2)-lipid IV(A) [cytosol] → ADP [cytosol] + H+ [cytosol] + KDO(2)-lipid IV(A) [periplasm] + Phosphate [cytosol]
   Genes: HDIOOA_00450 or HDIOOA_04282
   Rhea 35247, 35248; MetaNetX MNXR100899

115. Lactose transport via proton aniport (periplasm)
   H+ [periplasm] + Lactose [cytosol] → H+ [cytosol] + Lactose [periplasm]
   Genes: HDIOOA_04887
   Rhea 28863, 28864; MetaNetX MNXR101026

116. L-cysteate transport via ABC system (periplasm)
   L-Cysteate [periplasm] + ATP [cytosol] + H2O [cytosol] → L-Cysteate [cytosol] + ADP [cytosol] + H+ [cytosol] + Phosphate [cytosol]
   Genes: HDIOOA_00680
   MetaNetX MNXR101033

117. D-Malate transport via proton symport (2 H) (periplasm)
   2 H+ [periplasm] + D-Malate [periplasm] → 2 H+ [cytosol] + D-Malate [cytosol]
   Genes: HDIOOA_04181
   Rhea 28715, 28716; MetaNetX MNXR101340

118. Maltohexaose transport via ABC system (periplasm)
   ATP [cytosol] + H2O [cytosol] + Maltohexaose [periplasm] → ADP [cytosol] + H+ [cytosol] + Maltohexaose [cytosol] + Phosphate [cytosol]
   Genes: HDIOOA_02046 or HDIOOA_03680 or (HDIOOA_02049 and HDIOOA_03680)
   MetaNetX MNXR101353

119. Maltose transport via ABC system (periplasm), EC 3.6.3.19
   ATP [cytosol] + H2O [cytosol] + Maltose [periplasm] → ADP [cytosol] + H+ [cytosol] + Maltose [cytosol] + Phosphate [cytosol]
   Genes: HDIOOA_02046 or HDIOOA_03680 or (HDIOOA_02049 and HDIOOA_03680)
   Rhea 22132, 22133; MetaNetX MNXR101362

120. Malate transport via proton symport (2 H) (periplasm)
   2 H+ [periplasm] + L-Malate [periplasm] → 2 H+ [cytosol] + L-Malate [cytosol]
   Genes: HDIOOA_04181
   Rhea 29339, 29340; MetaNetX MNXR101370

121. D-mannose transport via PEP:Pyr PTS (periplasm)
   D-Mannose [periplasm] + Phosphoenolpyruvate [cytosol] → D-Mannose 6-phosphate [cytosol] + Pyruvate [cytosol]
   Genes: HDIOOA_02770 or (HDIOOA_02769 and HDIOOA_02770)
   MetaNetX MNXR101401

122. Methanol reversible transport via diffusion (periplasm)
   Methanol [periplasm] ⇌ Methanol [cytosol]
   Genes: none (spontaneous)
   Rhea 34871, 34872; MetaNetX MNXR101464

123. Magnesium transport in via proton symport (periplasm)
   H+ [periplasm] + Magnesium [periplasm] → H+ [cytosol] + Magnesium [cytosol]
   Genes: HDIOOA_02823
   MetaNetX MNXR101553

124. Methanesulfonate transport via ABC system (periplasm)
   ATP [cytosol] + H2O [cytosol] + Methanesulfonate [periplasm] → ADP [cytosol] + H+ [cytosol] + Methanesulfonate [cytosol] + Phosphate [cytosol]
   Genes: HDIOOA_00680 or HDIOOA_00726 or (HDIOOA_00681 and HDIOOA_01610) or (HDIOOA_00723 and HDIOOA_00726) or (HDIOOA_00723 and HDIOOA_00727) or (HDIOOA_00723 and HDIOOA_00726 and HDIOOA_03475)
   MetaNetX MNXR101741

125. Passive diffusion
   M-Xylene [periplasm] ⇌ M-Xylene [cytosol]
   MetaNetX MNXR101794

126. Nickel transport out via antiport (periplasm)
   H+ [periplasm] + Potassium [periplasm] + Nickel [cytosol] → H+ [cytosol] + Potassium [cytosol] + Nickel [periplasm]
   Genes: HDIOOA_03299 and HDIOOA_04806
   MetaNetX MNXR101957

127. Nitrate transport via ABC system (periplasm), EC 3.6.3.26
   ATP [cytosol] + H2O [cytosol] + Nitrate [periplasm] → ADP [cytosol] + H+ [cytosol] + Nitrate [cytosol] + Phosphate [cytosol]
   Genes: HDIOOA_04004 or (HDIOOA_01213 and HDIOOA_01214 and HDIOOA_01215) or (HDIOOA_01213 and HDIOOA_01215 and HDIOOA_04005) or (HDIOOA_01214 and HDIOOA_01215 and HDIOOA_04006) or (HDIOOA_01215 and HDIOOA_04005 and HDIOOA_04006) or (HDIOOA_01213 and HDIOOA_01214 and HDIOOA_01215 and HDIOOA_04004) or (HDIOOA_01213 and HDIOOA_01215 and HDIOOA_04004 and HDIOOA_04005) or (HDIOOA_01214 and HDIOOA_01215 and HDIOOA_04004 and HDIOOA_04006) or (HDIOOA_01215 and HDIOOA_04004 and HDIOOA_04005 and HDIOOA_04006)
   Rhea 13181, 13182; MetaNetX MNXR101991

128. Nitrate transport in via proton symport (periplasm)
   H+ [periplasm] + Nitrate [periplasm] → H+ [cytosol] + Nitrate [cytosol]
   Genes: HDIOOA_01219
   MetaNetX MNXR101993

Subsystem: Transport, Inner Membrane